Lactobacillus delbrueckii subsp. delbrueckii DSM 20074 = JCM 1012 (Tjmoutinho/Lactobacillus): Cysteine and methionine metabolism
Organism: Lactobacillus delbrueckii subsp. delbrueckii DSM 20074 = JCM 1012
9 reactions and 10 genes.
The model file names no subsystems; reactions are grouped by the subsystem or pathway that their identifiers have in BiGG, VMH, KEGG or MetaCyc, so a group may be only a fragment of its pathway.

1. Methylthioadenosine methylthioribohydrolase (rxn01021_c), EC 3.2.2.16, 3.2.2.9
   H2O + 5-Methylthioadenosine <=> Adenine + 5-Methylthio-D-ribose  (cytosol)
   Genes: 1423823_._3_._peg_._648 and 1423823_._3_._peg_._648

2. S-Adenosyl-L-homocysteine homocysteinylribohydrolase (rxn00143_c), EC 3.2.2.9
   H2O + S-Adenosyl-homocysteine <=> Adenine + S-Ribosylhomocysteine  (cytosol)
   Genes: 1423823_._3_._peg_._648 and 1423823_._3_._peg_._648

3. L-Cysteine hydrogen-sulfide-lyase (deaminating; pyruvate-forming) (rxn00566_c), EC 4.1.99.1, 4.4.1.1, 4.4.1.28
   H2O + L-Cysteine => NH3 + Pyruvate + H+ + H2S  (cytosol)
   Genes: 1423823_._3_._peg_._19

4. 3-Mercaptolactate:NAD+ oxidoreductase (rxn02228_c), EC 1.1.1.27
   NAD + 3-Mercaptolactate <=> NADH + H+ + Mercaptopyruvate  (cytosol)
   Genes: 1423823_._3_._peg_._1432 or 1423823_._3_._peg_._749

5. O-Acetyl-L-homoserine succinate-lyase (adding cysteine) (rxn02302_c), EC 2.5.1.48
   L-Cysteine + O-Acetyl-L-homoserine <=> Acetate + H+ + Cystathionine  (cytosol)
   Genes: 1423823_._3_._peg_._20

6. Succinyl-CoA:L-homoserine O-succinyltransferase (rxn01304_c), EC 2.3.1.46
   Succinyl-CoA + L-Homoserine => CoA + O-Succinyl-L-homoserine  (cytosol)
   Genes: 1423823_._3_._peg_._806 or 1423823_._3_._peg_._807 or 1423823_._3_._peg_._808

7. O-Succinyl-L-homoserine succinate-lyase (deaminating; 2-oxobutanoate-forming) (rxn00740_c), EC 2.5.1.48, 4.3.1.-
   H2O + O-Succinyl-L-homoserine => NH3 + Succinate + H+ + 2-Oxobutyrate  (cytosol)
   Genes: 1423823_._3_._peg_._20

8. S-Adenosyl-L-methionine:L-homocysteine S-methyltransferase (rxn00452_c), EC 2.1.1.10
   S-Adenosyl-L-methionine + Homocysteine => S-Adenosyl-homocysteine + L-Methionine + H+  (cytosol)
   Genes: 1423823_._3_._peg_._1309

9. ATP:L-methionine S-adenosyltransferase (rxn00126_c), EC 2.5.1.6
   H2O + ATP + L-Methionine => Phosphate + PPi + S-Adenosyl-L-methionine + H+  (cytosol)
   Genes: 1423823_._3_._peg_._1230